Pathway: Metabolic pathways - Pseudomonas berkeleyensis MSPm1
KEGG pathway pber01100
Organism: Pseudomonas berkeleyensis MSPm1
The steps and any description are KEGG's general ones. This genome's genes are matched to them by orthology.
Only part of this genome's gene assignments is listed here.
Class: Pathway map

Proline degradation, proline => glutamate (module M00970, complete in this genome):
1) L-Proline <=> (S)-1-Pyrroline-5-carboxylate. L-Proline + Quinone <=> (S)-1-Pyrroline-5-carboxylate + Hydroquinone (R01253, EC 1.5.5.2). Catalysed by RHH-type transcriptional regulator, proline utilization regulon repressor / proline dehydrogenase / delta 1-pyrroline-5-carboxylate dehydrogenase: putA (HS968_06495).
2) (S)-1-Pyrroline-5-carboxylate <=> L-Glutamate 5-semialdehyde. L-Glutamate 5-semialdehyde <=> (S)-1-Pyrroline-5-carboxylate + H2O (R03314). Non-enzymatic.
3) L-Glutamate 5-semialdehyde <=> L-Glutamate. L-Glutamate 5-semialdehyde + NADP+ + H2O <=> L-Glutamate + NADPH + H+ (R13148, EC 1.2.1.88). Catalysed by RHH-type transcriptional regulator, proline utilization regulon repressor / proline dehydrogenase / delta 1-pyrroline-5-carboxylate dehydrogenase: putA.

UDP-GlcNAc biosynthesis, prokaryotes, Fru-6P => UDP-GlcNAc (module M00909, complete in this genome):
1) D-Fructose 6-phosphate <=> D-Glucosamine 6-phosphate. Reaction R00768.
2) D-Glucosamine 6-phosphate <=> alpha-D-Glucosamine 1-phosphate. Reaction R02060.
3) alpha-D-Glucosamine 1-phosphate <=> N-Acetyl-alpha-D-glucosamine 1-phosphate. Acetyl-CoA + alpha-D-Glucosamine 1-phosphate <=> CoA + N-Acetyl-alpha-D-glucosamine 1-phosphate (R05332, EC 2.3.1.157). Catalysed by bifunctional UDP-N-acetylglucosamine pyrophosphorylase / glucosamine-1-phosphate N-acetyltransferase: glmU (HS968_26165).
4) N-Acetyl-alpha-D-glucosamine 1-phosphate <=> UDP-N-acetyl-alpha-D-glucosamine. UTP + N-Acetyl-alpha-D-glucosamine 1-phosphate <=> Diphosphate + UDP-N-acetyl-alpha-D-glucosamine (R00416, EC 2.7.7.23). Catalysed by bifunctional UDP-N-acetylglucosamine pyrophosphorylase / glucosamine-1-phosphate N-acetyltransferase: glmU.

Glycine cleavage system (module M00621, partly present):
1) Glycine + Lipoylprotein <=> [Protein]-S8-aminomethyldihydrolipoyllysine + CO2. Reaction R03425.
2) [Protein]-S8-aminomethyldihydrolipoyllysine + Tetrahydrofolate <=> Dihydrolipoylprotein + 5,10-Methylenetetrahydrofolate + Ammonia (R04125, EC 2.1.2.10). Catalysed by glycine cleavage system T protein (aminomethyltransferase): gcvT (HS968_01950), gcvT (HS968_07770).
3) Dihydrolipoylprotein <=> Lipoylprotein. Dihydrolipoylprotein + NAD+ <=> Lipoylprotein + NADH + H+ (R03815, EC 1.8.1.4). Catalysed by dihydrolipoyl dehydrogenase: lpdA (HS968_06460), lpdA (HS968_12735).
4) From the substrate of step 2: Glycine + Tetrahydrofolate <=> Ammonia + 5,10-Methylenetetrahydrofolate. Glycine + Tetrahydrofolate + NAD+ <=> 5,10-Methylenetetrahydrofolate + Ammonia + CO2 + NADH + H+ (R01221, EC 1.4.1.27). Catalysed by dihydrolipoyl dehydrogenase: lpdA; glycine cleavage system T protein (aminomethyltransferase): gcvT.

Further reactions:
  Acetyl-[acyl-carrier protein] + Malonyl-[acyl-carrier protein] <=> Acetoacetyl-[acp]. Acetyl-[acyl-carrier protein] + Malonyl-[acyl-carrier protein] <=> Acetoacetyl-[acp] + CO2 + Acyl-carrier protein (R04355, EC 2.3.1.41). Catalysed by 3-oxoacyl-[acyl-carrier-protein] synthase I: fabB (HS968_13990).
  (3R)-3-Hydroxybutanoyl-[acyl-carrier protein] <=> But-2-enoyl-[acyl-carrier protein]. (3R)-3-Hydroxybutanoyl-[acyl-carrier protein] <=> But-2-enoyl-[acyl-carrier protein] + H2O (R04428, EC 4.2.1.59). Catalysed by 3-hydroxyacyl-[acyl-carrier protein] dehydratase / trans-2-decenoyl-[acyl-carrier protein] isomerase: fabA (HS968_13985).
  Butyryl-[acp] + Malonyl-[acyl-carrier protein] <=> 3-Oxohexanoyl-[acp]. Butyryl-[acp] + Malonyl-[acyl-carrier protein] <=> 3-Oxohexanoyl-[acp] + CO2 + Acyl-carrier protein (R04952, EC 2.3.1.41). Catalysed by 3-oxoacyl-[acyl-carrier-protein] synthase I: fabB.
  (3R)-3-Hydroxyhexanoyl-[acyl-carrier protein] <=> trans-Hex-2-enoyl-[acp]. (3R)-3-Hydroxyhexanoyl-[acyl-carrier protein] <=> trans-Hex-2-enoyl-[acp] + H2O (R04954, EC 4.2.1.59). Catalysed by 3-hydroxyacyl-[acyl-carrier protein] dehydratase / trans-2-decenoyl-[acyl-carrier protein] isomerase: fabA.
  Hexanoyl-[acp] + Malonyl-[acyl-carrier protein] <=> 3-Oxooctanoyl-[acp]. Hexanoyl-[acp] + Malonyl-[acyl-carrier protein] <=> 3-Oxooctanoyl-[acp] + CO2 + Acyl-carrier protein (R04957, EC 2.3.1.41). Catalysed by 3-oxoacyl-[acyl-carrier-protein] synthase I: fabB.
  (3R)-3-Hydroxyoctanoyl-[acyl-carrier protein] <=> trans-Oct-2-enoyl-[acp]. (3R)-3-Hydroxyoctanoyl-[acyl-carrier protein] <=> trans-Oct-2-enoyl-[acp] + H2O (R04537, EC 4.2.1.59). Catalysed by 3-hydroxyacyl-[acyl-carrier protein] dehydratase / trans-2-decenoyl-[acyl-carrier protein] isomerase: fabA.
  Octanoyl-[acp] + Malonyl-[acyl-carrier protein] <=> 3-Oxodecanoyl-[acp]. Octanoyl-[acp] + Malonyl-[acyl-carrier protein] <=> 3-Oxodecanoyl-[acp] + CO2 + Acyl-carrier protein (R04960, EC 2.3.1.41). Catalysed by 3-oxoacyl-[acyl-carrier-protein] synthase I: fabB.
  (3R)-3-Hydroxydecanoyl-[acyl-carrier protein] <=> trans-Dec-2-enoyl-[acp]. (3R)-3-Hydroxydecanoyl-[acyl-carrier protein] <=> trans-Dec-2-enoyl-[acp] + H2O (R04535, EC 4.2.1.59). Catalysed by 3-hydroxyacyl-[acyl-carrier protein] dehydratase / trans-2-decenoyl-[acyl-carrier protein] isomerase: fabA.
  Decanoyl-[acp] + Malonyl-[acyl-carrier protein] <=> 3-Oxododecanoyl-[acp]. Decanoyl-[acp] + Malonyl-[acyl-carrier protein] <=> 3-Oxododecanoyl-[acp] + CO2 + Acyl-carrier protein (R04963, EC 2.3.1.41). Catalysed by 3-oxoacyl-[acyl-carrier-protein] synthase I: fabB.
  (3R)-3-Hydroxydodecanoyl-[acyl-carrier protein] <=> trans-Dodec-2-enoyl-[acp]. (3R)-3-Hydroxydodecanoyl-[acyl-carrier protein] <=> trans-Dodec-2-enoyl-[acp] + H2O (R04965, EC 4.2.1.59). Catalysed by 3-hydroxyacyl-[acyl-carrier protein] dehydratase / trans-2-decenoyl-[acyl-carrier protein] isomerase: fabA.
  Dodecanoyl-[acyl-carrier protein] + Malonyl-[acyl-carrier protein] <=> 3-Oxotetradecanoyl-[acp]. Dodecanoyl-[acyl-carrier protein] + Malonyl-[acyl-carrier protein] <=> 3-Oxotetradecanoyl-[acp] + CO2 + Acyl-carrier protein (R04726, EC 2.3.1.41). Catalysed by 3-oxoacyl-[acyl-carrier-protein] synthase I: fabB.
  (3R)-3-Hydroxytetradecanoyl-[acyl-carrier protein] <=> trans-Tetradec-2-enoyl-[acp]. (3R)-3-Hydroxytetradecanoyl-[acyl-carrier protein] <=> trans-Tetradec-2-enoyl-[acp] + H2O (R04568, EC 4.2.1.59). Catalysed by 3-hydroxyacyl-[acyl-carrier protein] dehydratase / trans-2-decenoyl-[acyl-carrier protein] isomerase: fabA.
  Tetradecanoyl-[acp] + Malonyl-[acyl-carrier protein] <=> 3-Oxohexadecanoyl-[acp]. Tetradecanoyl-[acp] + Malonyl-[acyl-carrier protein] <=> 3-Oxohexadecanoyl-[acp] + CO2 + Acyl-carrier protein (R04968, EC 2.3.1.41). Catalysed by 3-oxoacyl-[acyl-carrier-protein] synthase I: fabB.
  (3R)-3-Hydroxypalmitoyl-[acyl-carrier protein] <=> trans-Hexadec-2-enoyl-[acp]. (3R)-3-Hydroxypalmitoyl-[acyl-carrier protein] <=> trans-Hexadec-2-enoyl-[acp] + H2O (R04544, EC 4.2.1.59). Catalysed by 3-hydroxyacyl-[acyl-carrier protein] dehydratase / trans-2-decenoyl-[acyl-carrier protein] isomerase: fabA.
  Acetyl-CoA <=> Malonyl-CoA. ATP + Acetyl-CoA + HCO3- <=> ADP + Orthophosphate + Malonyl-CoA (R00742, EC 6.4.1.2). Catalysed by acetyl-CoA carboxylase, biotin carboxylase subunit: accC (HS968_21730).
  Succinate <=> Succinyl-CoA. ATP + Succinate + CoA <=> ADP + Orthophosphate + Succinyl-CoA (R00405, EC 6.2.1.5). Catalysed by succinyl-CoA synthetase alpha subunit: sucD (HS968_12745); succinyl-CoA synthetase beta subunit: sucC (HS968_12740).
  7,8-Dihydroneopterin <=> 6-(Hydroxymethyl)-7,8-dihydropterin. 7,8-Dihydroneopterin <=> Glycolaldehyde + 6-(Hydroxymethyl)-7,8-dihydropterin (R03504, EC 4.1.2.25). Catalysed by 7,8-dihydroneopterin aldolase/epimerase/oxygenase: folB (HS968_22540).
  6-(Hydroxymethyl)-7,8-dihydropterin <=> 6-Hydroxymethyl-7,8-dihydropterin diphosphate. ATP + 6-(Hydroxymethyl)-7,8-dihydropterin <=> AMP + 6-Hydroxymethyl-7,8-dihydropterin diphosphate (R03503, EC 2.7.6.3). Catalysed by 2-amino-4-hydroxy-6-hydroxymethyldihydropteridine diphosphokinase: folK (HS968_22535).
  6-(Hydroxymethyl)-7,8-dihydropterin <=> Dihydropteroate. 6-(Hydroxymethyl)-7,8-dihydropterin + 4-Aminobenzoate <=> Dihydropteroate + H2O (R03066, EC 2.5.1.15). Catalysed by dihydropteroate synthase: folP (HS968_05560).
  6-Hydroxymethyl-7,8-dihydropterin diphosphate <=> Dihydropteroate. 6-Hydroxymethyl-7,8-dihydropterin diphosphate + 4-Aminobenzoate <=> Diphosphate + Dihydropteroate (R03067, EC 2.5.1.15). Catalysed by dihydropteroate synthase: folP.
  S-Methyl-5-thio-D-ribose 1-phosphate <=> S-Methyl-5-thio-D-ribulose 1-phosphate (R04420, EC 5.3.1.23). Catalysed by methylthioribose-1-phosphate isomerase: mtnA (HS968_15200).
  Cobalt-sirohydrochlorin <=> Cobalt-factor III. Cobalt-sirohydrochlorin + S-Adenosyl-L-methionine <=> Cobalt-factor III + S-Adenosyl-L-homocysteine (R05808, EC 2.1.1.151). Catalysed by precorrin-2/cobalt-factor-2 C20-methyltransferase: HS968_25875.
  Cobalt-factor III <=> Cobalt-precorrin 4. S-Adenosyl-L-methionine + Cobalt-factor III + Reduced acceptor <=> S-Adenosyl-L-homocysteine + Cobalt-precorrin 4 + Acceptor (R11580, EC 2.1.1.272). Catalysed by cobalt-precorrin 5A hydrolase / cobalt-factor III methyltransferase / precorrin-3B C17-methyltransferase: cobJ (HS968_25880).
  Cobalt-precorrin 5A <=> Cobalt-precorrin 5B. Cobalt-precorrin 5A + H2O <=> Cobalt-precorrin 5B + Acetaldehyde (R07772, EC 3.7.1.12). Catalysed by cobalt-precorrin 5A hydrolase / cobalt-factor III methyltransferase / precorrin-3B C17-methyltransferase: cobJ.
  5'-Phosphoribosyl-N-formylglycinamide <=> 2-(Formamido)-N1-(5'-phosphoribosyl)acetamidine. ATP + 5'-Phosphoribosyl-N-formylglycinamide + L-Glutamine + H2O <=> ADP + Orthophosphate + 2-(Formamido)-N1-(5'-phosphoribosyl)acetamidine + L-Glutamate (R04463, EC 6.3.5.3). Catalysed by phosphoribosylformylglycinamidine synthase: purL (HS968_19905).
  2-(Formamido)-N1-(5'-phosphoribosyl)acetamidine <=> Aminoimidazole ribotide. ATP + 2-(Formamido)-N1-(5'-phosphoribosyl)acetamidine <=> ADP + Orthophosphate + Aminoimidazole ribotide (R04208, EC 6.3.3.1). Catalysed by phosphoribosylformylglycinamidine cyclo-ligase: purM (HS968_16695).
  Pyruvate <=> (S)-2-Acetolactate. (S)-2-Acetolactate + CO2 <=> 2 Pyruvate (R00226, EC 2.2.1.6). Catalysed by acetolactate synthase I/III small subunit: ilvN (HS968_20700).
  2-Oxobutanoate <=> (S)-2-Aceto-2-hydroxybutanoate. Pyruvate + 2-Oxobutanoate <=> (S)-2-Aceto-2-hydroxybutanoate + CO2 (R08648, EC 2.2.1.6). Catalysed by acetolactate synthase I/III small subunit: ilvN.
  Phosphoenolpyruvate <=> Pyruvate. ATP + Pyruvate <=> ADP + Phosphoenolpyruvate (R00200, EC 2.7.1.40). Catalysed by pyruvate kinase: pyk (HS968_08225), pyk (HS968_15865).
  Precorrin 2 <=> Precorrin 3A. S-Adenosyl-L-methionine + Precorrin 2 <=> S-Adenosyl-L-homocysteine + Precorrin 3A + H+ (R03948, EC 2.1.1.130). Catalysed by precorrin-2/cobalt-factor-2 C20-methyltransferase: HS968_25875.
  Precorrin 3B <=> Precorrin 4. S-Adenosyl-L-methionine + Precorrin 3B <=> S-Adenosyl-L-homocysteine + Precorrin 4 (R05180, EC 2.1.1.131). Catalysed by cobalt-precorrin 5A hydrolase / cobalt-factor III methyltransferase / precorrin-3B C17-methyltransferase: cobJ.
  UDP-2,3-bis(3-hydroxytetradecanoyl)glucosamine + Lipid X <=> Lipid A disaccharide. UDP-2,3-bis(3-hydroxytetradecanoyl)glucosamine + Lipid X <=> UDP + Lipid A disaccharide (R04606, EC 2.4.1.182). Catalysed by lipid-A-disaccharide synthase: lpxB (HS968_08745).
  Uroporphyrinogen III <=> Coproporphyrinogen III. Uroporphyrinogen III <=> Coproporphyrinogen III + 4 CO2 (R03197, EC 4.1.1.37). Catalysed by uroporphyrinogen decarboxylase: hemE (HS968_02980).
  Glycolate + Oxygen <=> Glyoxylate + Hydrogen peroxide (R00475, EC 1.1.3.15). Catalysed by glycolate dehydrogenase FAD-linked subunit: glcD (HS968_01035).
  Malonyl-[acp] methyl ester <=> 3-Ketoglutaryl-[acp] methyl ester. Malonyl-[acp] methyl ester + Malonyl-[acyl-carrier protein] <=> 3-Ketoglutaryl-[acp] methyl ester + CO2 + Acyl-carrier protein (R10115, EC 2.3.1.41). Catalysed by 3-oxoacyl-[acyl-carrier-protein] synthase I: fabB.
  Glutaryl-[acp] methyl ester <=> 3-Ketopimeloyl-[acp] methyl ester. Glutaryl-[acp] methyl ester + Malonyl-[acyl-carrier protein] <=> 3-Ketopimeloyl-[acp] methyl ester + CO2 + Acyl-carrier protein (R10119, EC 2.3.1.41). Catalysed by 3-oxoacyl-[acyl-carrier-protein] synthase I: fabB.
  Thiamin monophosphate <=> Thiamin diphosphate. ATP + Thiamin monophosphate <=> ADP + Thiamin diphosphate (R00617, EC 2.7.4.16). Catalysed by thiamine-monophosphate kinase: thiL (HS968_21880).
  (2S,4S)-4-Hydroxy-2,3,4,5-tetrahydrodipicolinate <=> 2,3,4,5-Tetrahydrodipicolinate. 2,3,4,5-Tetrahydrodipicolinate + NAD+ + H2O <=> (2S,4S)-4-Hydroxy-2,3,4,5-tetrahydrodipicolinate + NADH + H+ (R04198, EC 1.17.1.8). Catalysed by 4-hydroxy-tetrahydrodipicolinate reductase: dapB (HS968_05510).
  (2S,4S)-4-Hydroxy-2,3,4,5-tetrahydrodipicolinate <=> 2,3,4,5-Tetrahydrodipicolinate. 2,3,4,5-Tetrahydrodipicolinate + NADP+ + H2O <=> (2S,4S)-4-Hydroxy-2,3,4,5-tetrahydrodipicolinate + NADPH + H+ (R04199, EC 1.17.1.8). Catalysed by 4-hydroxy-tetrahydrodipicolinate reductase: dapB.
  LL-2,6-Diaminoheptanedioate <=> meso-2,6-Diaminoheptanedioate (R02735, EC 5.1.1.7). Catalysed by diaminopimelate epimerase: dapF (HS968_01615).
  2,3,4,5-Tetrahydrodipicolinate <=> N-Succinyl-2-L-amino-6-oxoheptanedioate. Succinyl-CoA + 2,3,4,5-Tetrahydrodipicolinate + H2O <=> CoA + N-Succinyl-2-L-amino-6-oxoheptanedioate (R04365, EC 2.3.1.117). Catalysed by 2,3,4,5-tetrahydropyridine-2,6-dicarboxylate N-succinyltransferase: dapD (HS968_08650).
  (2S,3R)-3-Hydroxybutane-1,2,3-tricarboxylate <=> Succinate. (2S,3R)-3-Hydroxybutane-1,2,3-tricarboxylate <=> Pyruvate + Succinate (R00409, EC 4.1.3.30). Catalysed by methylisocitrate lyase: prpB (HS968_14465).
  Enzyme N6-(dihydrolipoyl)lysine <=> Enzyme N6-(lipoyl)lysine. Enzyme N6-(dihydrolipoyl)lysine + NAD+ <=> Enzyme N6-(lipoyl)lysine + NADH + H+ (R07618, EC 1.8.1.4). Catalysed by dihydrolipoyl dehydrogenase: lpdA.
  L-Glutamate <=> N-Acetyl-L-glutamate. Acetyl-CoA + L-Glutamate <=> CoA + N-Acetyl-L-glutamate (R00259, EC 2.3.1.1). Catalysed by amino-acid N-acetyltransferase: argA (HS968_02085).
  N-Acetyl-L-glutamate <=> N-Acetyl-L-glutamate 5-phosphate. ATP + N-Acetyl-L-glutamate <=> ADP + N-Acetyl-L-glutamate 5-phosphate (R02649, EC 2.7.2.8). Catalysed by acetylglutamate kinase: argB (HS968_24705).
  L-Citrulline + L-Aspartate <=> N-(L-Arginino)succinate. ATP + L-Citrulline + L-Aspartate <=> AMP + Diphosphate + N-(L-Arginino)succinate (R01954, EC 6.3.4.5). Catalysed by argininosuccinate synthase: HS968_18705.
  7-Carboxy-7-carbaguanine <=> 7-Cyano-7-carbaguanine. 2 ATP + Ammonia + 7-Carboxy-7-carbaguanine <=> 2 AMP + 2 Diphosphate + 7-Cyano-7-carbaguanine (R09978, EC 6.3.4.20). Catalysed by 7-cyano-7-deazaguanine synthase: queC (HS968_07445).
  2-Dehydro-3-deoxy-D-arabino-heptonate 7-phosphate <=> 3-Dehydroquinate. 2-Dehydro-3-deoxy-D-arabino-heptonate 7-phosphate <=> 3-Dehydroquinate + Orthophosphate (R03083, EC 4.2.3.4). Catalysed by 3-dehydroquinate synthase: aroB (HS968_02935).
  Acetate <=> Acetyl-CoA. ATP + Acetate + CoA <=> AMP + Diphosphate + Acetyl-CoA (R00235, EC 6.2.1.1). Catalysed by acetyl-CoA synthetase: acs (HS968_17565), acs (HS968_20845).
  O-Phospho-4-hydroxy-L-threonine <=> 2-Amino-3-oxo-4-phosphonooxybutyrate. O-Phospho-4-hydroxy-L-threonine + NAD+ <=> 2-Amino-3-oxo-4-phosphonooxybutyrate + NADH + H+ (R05681, EC 1.1.1.262). Catalysed by 4-hydroxythreonine-4-phosphate dehydrogenase: pdxA (HS968_22485).
  2-Amino-3-oxo-4-phosphonooxybutyrate <=> 3-Amino-2-oxopropyl phosphate. 2-Amino-3-oxo-4-phosphonooxybutyrate <=> 3-Amino-2-oxopropyl phosphate + CO2 (R07406, EC 1.1.1.262). Catalysed by 4-hydroxythreonine-4-phosphate dehydrogenase: pdxA.
  IMP <=> Inosine. IMP + H2O <=> Inosine + Orthophosphate (R01126, EC 3.1.3.5). Catalysed by 5'/3'-nucleotidase: surE (HS968_08825).
  AMP <=> Adenosine. AMP + H2O <=> Adenosine + Orthophosphate (R00183, EC 3.1.3.5). Catalysed by 5'/3'-nucleotidase: surE.
  Orotate + 5-Phospho-alpha-D-ribose 1-diphosphate <=> Orotidine 5'-phosphate. Orotidine 5'-phosphate + Diphosphate <=> Orotate + 5-Phospho-alpha-D-ribose 1-diphosphate (R01870, EC 2.4.2.10). Catalysed by orotate phosphoribosyltransferase: pyrE (HS968_24720).
  Urocanate <=> 4-Imidazolone-5-propanoate. 4-Imidazolone-5-propanoate <=> Urocanate + H2O (R02914, EC 4.2.1.49). Catalysed by urocanate hydratase: hutU (HS968_22970).
  4-Maleylacetoacetate <=> 4-Fumarylacetoacetate (R03181, EC 5.2.1.2). Catalysed by maleylacetoacetate isomerase: maiA (HS968_10325).
  Nitrate <=> Nitrite. Nitrite + Acceptor + H2O <=> Nitrate + Reduced acceptor (R00798, EC 1.7.99.-). Catalysed by nitrate reductase (cytochrome): napA (HS968_16620).
  Nitrate <=> Nitrite. 2 Ferrocytochrome + Nitrate <=> 2 Ferricytochrome + Nitrite + H2O (R03071, EC 1.9.6.1). Catalysed by nitrate reductase (cytochrome): napA.
  L-Arginine <=> N2-Succinyl-L-arginine. Succinyl-CoA + L-Arginine <=> CoA + N2-Succinyl-L-arginine (R00832, EC 2.3.1.109). Catalysed by arginine N-succinyltransferase: aruF (HS968_09410), astA (HS968_09415).
  Precursor Z <=> Molybdopterin. Precursor Z + 2 Thiocarboxy-[sulfur-carrier protein] <=> Molybdopterin + 2 Sulfur-carrier protein (R09395, EC 2.8.1.12). Catalysed by molybdopterin synthase catalytic subunit: moaE (HS968_06025).
  Xanthosine 5'-phosphate <=> GMP. ATP + Xanthosine 5'-phosphate + Ammonia <=> AMP + Diphosphate + GMP (R01230, EC 6.3.5.2). Catalysed by GMP synthase (glutamine-hydrolysing): guaA (HS968_19950).
  Xanthosine 5'-phosphate <=> GMP. ATP + Xanthosine 5'-phosphate + L-Glutamine + H2O <=> AMP + Diphosphate + GMP + L-Glutamate (R01231, EC 6.3.5.2). Catalysed by GMP synthase (glutamine-hydrolysing): guaA.
  3-Deoxy-D-manno-octulosonate <=> CMP-3-deoxy-D-manno-octulosonate. CTP + 3-Deoxy-D-manno-octulosonate <=> Diphosphate + CMP-3-deoxy-D-manno-octulosonate (R03351, EC 2.7.7.38). Catalysed by 3-deoxy-manno-octulosonate cytidylyltransferase (CMP-KDO synthetase): kdsB (HS968_16940).
  Sulfate <=> Adenylyl sulfate. ATP + Sulfate <=> Diphosphate + Adenylyl sulfate (R00529, EC 2.7.7.4). Catalysed by sulfate adenylyltransferase subunit 2: cysD (HS968_21250).
  2-Oxo-2,3-dihydrofuran-5-acetate <=> 3-Oxoadipate. 2-Oxo-2,3-dihydrofuran-5-acetate + H2O <=> 3-Oxoadipate (R02991, EC 3.1.1.24). Catalysed by 3-oxoadipate enol-lactonase: pcaD (HS968_04005).
  sn-Glycerol 3-phosphate <=> 1-Acyl-sn-glycerol 3-phosphate. sn-Glycerol 3-phosphate + Acyl-CoA <=> 1-Acyl-sn-glycerol 3-phosphate + CoA (R00851, EC 2.3.1.15). Catalysed by glycerol-3-phosphate O-acyltransferase: plsB (HS968_17400).
  GMP <=> Guanosine. GMP + H2O <=> Guanosine + Orthophosphate (R01227, EC 3.1.3.5). Catalysed by 5'/3'-nucleotidase: surE.
  O-Phospho-L-serine <=> L-Serine. O-Phospho-L-serine + H2O <=> L-Serine + Orthophosphate (R00582, EC 3.1.3.3). Catalysed by phosphoserine phosphatase: serB (HS968_03515).
  Starch <=> D-Glucose 1-phosphate. Starch + Orthophosphate <=> Amylose + D-Glucose 1-phosphate (R02111, EC 2.4.1.1). Catalysed by 4-alpha-glucanotransferase: malQ (HS968_13175).
  Ubiquinone + NADH + H+ => Ubiquinol + NAD+. Ubiquinone + NADH + H+ + 4 H+ <=> Ubiquinol + NAD+ + 4 H+ (R11945, EC 7.1.1.2). Catalysed by NADH-quinone oxidoreductase subunit F: nuoF (HS968_13685); NADH-quinone oxidoreductase subunit H: nuoH (HS968_13695); NADH-quinone oxidoreductase subunit J: nuoJ (HS968_13705); NADH-quinone oxidoreductase subunit L: nuoL (HS968_13715); NADH-quinone oxidoreductase subunit M: nuoM (HS968_13720).
  2-Oxoadipate <=> Glutaryl-CoA. 2-Oxoadipate + CoA + NAD+ <=> Glutaryl-CoA + CO2 + NADH + H+ (R01933, EC 1.2.1.-). Catalysed by dihydrolipoyl dehydrogenase: lpdA.
  3-Dehydroshikimate <=> 3,4-Dihydroxybenzoate. 3-Dehydroshikimate <=> 3,4-Dihydroxybenzoate + H2O (R01627, EC 4.2.1.118). Catalysed by 3-dehydroshikimate dehydratase: HS968_04600.
  Malonyl-[acyl-carrier protein] + Hexadecanoyl-[acp] <=> 3-Oxostearoyl-[acp]. Hexadecanoyl-[acp] + Malonyl-[acyl-carrier protein] <=> 3-Oxostearoyl-[acp] + Acyl-carrier protein + CO2 (R07762, EC 2.3.1.41). Catalysed by 3-oxoacyl-[acyl-carrier-protein] synthase I: fabB.
  Pantetheine 4'-phosphate <=> Dephospho-CoA. Dephospho-CoA + H2O <=> Pantetheine 4'-phosphate + AMP (R03036, EC 3.6.1.9). Catalysed by nucleoside triphosphate diphosphatase: mazG (HS968_10430).
  L-Glutamate <=> (S)-1-Pyrroline-5-carboxylate. (S)-1-Pyrroline-5-carboxylate + NAD+ + 2 H2O <=> L-Glutamate + NADH + H+ (R00707, EC 1.2.1.88). Catalysed by RHH-type transcriptional regulator, proline utilization regulon repressor / proline dehydrogenase / delta 1-pyrroline-5-carboxylate dehydrogenase: putA.
  L-erythro-4-Hydroxyglutamate <=> L-1-Pyrroline-3-hydroxy-5-carboxylate. L-1-Pyrroline-3-hydroxy-5-carboxylate + NAD+ + 2 H2O <=> L-erythro-4-Hydroxyglutamate + NADH + H+ (R04444, EC 1.2.1.88). Catalysed by RHH-type transcriptional regulator, proline utilization regulon repressor / proline dehydrogenase / delta 1-pyrroline-5-carboxylate dehydrogenase: putA.
  L-erythro-4-Hydroxyglutamate <=> L-1-Pyrroline-3-hydroxy-5-carboxylate. L-1-Pyrroline-3-hydroxy-5-carboxylate + NADP+ + 2 H2O <=> L-erythro-4-Hydroxyglutamate + NADPH + H+ (R04445, EC 1.2.1.88). Catalysed by RHH-type transcriptional regulator, proline utilization regulon repressor / proline dehydrogenase / delta 1-pyrroline-5-carboxylate dehydrogenase: putA.
  L-erythro-4-Hydroxyglutamate <=> L-4-Hydroxyglutamate semialdehyde. L-erythro-4-Hydroxyglutamate + NADH + H+ <=> L-4-Hydroxyglutamate semialdehyde + NAD+ + H2O (R05051, EC 1.2.1.88). Catalysed by RHH-type transcriptional regulator, proline utilization regulon repressor / proline dehydrogenase / delta 1-pyrroline-5-carboxylate dehydrogenase: putA.
  Glyoxylate <=> Glycolate. Glycolate + Acceptor <=> Glyoxylate + Reduced acceptor (R00476, EC 1.1.99.14). Catalysed by glycolate dehydrogenase FAD-linked subunit: glcD.
  Glycolaldehyde <=> Glycolate. Glycolaldehyde + NAD+ + H2O <=> Glycolate + NADH + H+ (R01333, EC 1.2.1.21). Catalysed by lactaldehyde dehydrogenase / glycolaldehyde dehydrogenase: aldA (HS968_14640).
  Acetate <=> Acetyl adenylate. ATP + Acetate <=> Diphosphate + Acetyl adenylate (R00316, EC 6.2.1.1). Catalysed by acetyl-CoA synthetase: acs.
  Acetyl adenylate <=> Acetyl-CoA. Acetyl adenylate + CoA <=> AMP + Acetyl-CoA (R00236, EC 6.2.1.1). Catalysed by acetyl-CoA synthetase: acs.
  Methylphosphonate <=> alpha-D-Ribose 1-methylphosphonate 5-triphosphate. ATP + Methylphosphonate <=> alpha-D-Ribose 1-methylphosphonate 5-triphosphate + Adenine (R10185, EC 2.7.8.37). Catalysed by alpha-D-ribose 1-methylphosphonate 5-triphosphate synthase subunit PhnH: phnH (HS968_09540); alpha-D-ribose 1-methylphosphonate 5-triphosphate synthase subunit PhnG: phnG (HS968_09535).
  Methylglyoxal <=> Pyruvate. Methylglyoxal + NAD+ + H2O <=> Pyruvate + NADH + H+ (R00203, EC 1.2.1.22). Catalysed by lactaldehyde dehydrogenase / glycolaldehyde dehydrogenase: aldA.
  Pyruvate <=> Acetyl-CoA. Pyruvate + CoA + NAD+ <=> Acetyl-CoA + CO2 + NADH + H+ (R00209, EC 1.2.1.104). Catalysed by dihydrolipoyl dehydrogenase: lpdA.
  Phosphoenolpyruvate <=> Pyruvate. Nucleoside triphosphate + Pyruvate <=> NDP + Phosphoenolpyruvate (R02320, EC 2.7.1.40). Catalysed by pyruvate kinase: pyk.
  2-Oxoglutarate <=> Succinyl-CoA. 2-Oxoglutarate + CoA + NAD+ <=> Succinyl-CoA + CO2 + NADH + H+ (R08549, EC 1.2.1.105). Catalysed by dihydrolipoyl dehydrogenase: lpdA.
  Itaconate <=> Itaconyl-CoA. ATP + Itaconate + CoA <=> ADP + Orthophosphate + Itaconyl-CoA (R02404, EC 6.2.1.5). Catalysed by succinyl-CoA synthetase alpha subunit: sucD; succinyl-CoA synthetase beta subunit: sucC.
  GTP <=> GMP. GTP + H2O <=> GMP + Diphosphate (R00426, EC 3.6.1.9). Catalysed by nucleoside triphosphate diphosphatase: mazG.
  GDP <=> GTP. GTP + Pyruvate <=> GDP + Phosphoenolpyruvate (R00430, EC 2.7.1.40). Catalysed by pyruvate kinase: pyk.
  Xanthosine 5'-phosphate <=> Xanthosine. Xanthosine 5'-phosphate + H2O <=> Xanthosine + Orthophosphate (R02719, EC 3.1.3.5). Catalysed by 5'/3'-nucleotidase: surE.
  Deoxyguanosine <=> dGMP. dGMP + H2O <=> Deoxyguanosine + Orthophosphate (R01968, EC 3.1.3.5). Catalysed by 5'/3'-nucleotidase: surE.
  Tetrahydrofolate <=> 10-Formyltetrahydrofolate. 10-Formyltetrahydrofolate + H2O <=> Formate + Tetrahydrofolate (R00944, EC 3.5.1.10). Catalysed by formyltetrahydrofolate deformylase: purU (HS968_19230), purU (HS968_19355), purU (HS968_23230).
  ATP <=> AMP. ATP + H2O <=> AMP + Diphosphate (R00087, EC 3.6.1.9). Catalysed by nucleoside triphosphate diphosphatase: mazG.
  dATP <=> dADP. dATP + Pyruvate <=> dADP + Phosphoenolpyruvate (R01138, EC 2.7.1.40). Catalysed by pyruvate kinase: pyk.
  dAMP <=> Deoxyadenosine. dAMP + H2O <=> Deoxyadenosine + Orthophosphate (R02088, EC 3.1.3.5). Catalysed by 5'/3'-nucleotidase: surE.
  CTP <=> CMP. CTP + H2O <=> CMP + Diphosphate (R00515, EC 3.6.1.9, 3.6.1.-). Catalysed by nucleoside triphosphate diphosphatase: mazG; nucleoside triphosphate pyrophosphatase: maf (HS968_21425).
  CMP <=> Cytidine. CMP + H2O <=> Cytidine + Orthophosphate (R00511, EC 3.1.3.5). Catalysed by 5'/3'-nucleotidase: surE.
  Uroporphyrinogen I <=> Coproporphyrinogen I. Uroporphyrinogen I <=> Coproporphyrinogen I + 4 CO2 (R04972, EC 4.1.1.37). Catalysed by uroporphyrinogen decarboxylase: hemE.
  UMP <=> UTP. UTP + H2O <=> UMP + Diphosphate (R00662, EC 3.6.1.9, 3.6.1.-). Catalysed by nucleoside triphosphate diphosphatase: mazG; nucleoside triphosphate pyrophosphatase: maf.
  UMP <=> Uridine. UMP + H2O <=> Uridine + Orthophosphate (R00963, EC 3.1.3.5). Catalysed by 5'/3'-nucleotidase: surE.
  Menaquinone <=> Menaquinol. Menaquinone + H+ + NADH <=> Menaquinol + NAD+ (R02964, EC 1.6.5.2). Catalysed by NAD(P)H dehydrogenase (quinone): wrbA (HS968_16665).
  UDP-glucose <=> D-Glucose 1-phosphate. UDP-glucose + H2O <=> UMP + D-Glucose 1-phosphate (R00287, EC 3.6.1.9). Catalysed by nucleoside triphosphate diphosphatase: mazG.
  5-Dehydro-4-deoxy-D-glucarate <=> 2,5-Dioxopentanoate. 5-Dehydro-4-deoxy-D-glucarate <=> 2,5-Dioxopentanoate + H2O + CO2 (R02279, EC 4.2.1.41). Catalysed by 5-dehydro-4-deoxyglucarate dehydratase: kdgD (HS968_07120).
  4-Hydroxybenzoyl-CoA <=> 4-Hydroxybenzoate. 4-Hydroxybenzoyl-CoA + H2O <=> 4-Hydroxybenzoate + CoA (R01301, EC 3.1.2.23). Catalysed by 4-hydroxybenzoyl-CoA thioesterase: ybgC (HS968_07405).
  Nicotinate D-ribonucleotide <=> Deamino-NAD+. Deamino-NAD+ + H2O <=> AMP + Nicotinate D-ribonucleotide (R03004, EC 3.6.1.9). Catalysed by nucleoside triphosphate diphosphatase: mazG.
  Nicotinate D-ribonucleotide <=> Nicotinate D-ribonucleoside. Nicotinate D-ribonucleotide + H2O <=> Nicotinate D-ribonucleoside + Orthophosphate (R03346, EC 3.1.3.5). Catalysed by 5'/3'-nucleotidase: surE.
  dGDP <=> dGTP. dGTP + Pyruvate <=> dGDP + Phosphoenolpyruvate (R01858, EC 2.7.1.40). Catalysed by pyruvate kinase: pyk.
  dTTP <=> dTMP. dTTP + H2O <=> dTMP + Diphosphate (R11323, EC 3.6.1.9, 3.6.1.-). Catalysed by nucleoside triphosphate diphosphatase: mazG; nucleoside triphosphate pyrophosphatase: maf.
  Thymidine <=> dTMP. dTMP + H2O <=> Thymidine + Orthophosphate (R01569, EC 3.1.3.5). Catalysed by 5'/3'-nucleotidase: surE.
  Urea <=> HCO3-. Urea + 2 H2O <=> HCO3- + 2 Ammonia (R13420, EC 3.5.1.5). Catalysed by urease subunit alpha: ureC (HS968_03870).
  Maltose <=> D-Glucose. Amylose + n D-Glucose <=> n Maltose (R05196, EC 2.4.1.25). Catalysed by 4-alpha-glucanotransferase: malQ.
  Formaldehyde <=> Formate. Formaldehyde + NAD+ + H2O <=> Formate + NADH + H+ (R00604, EC 1.2.1.46). Catalysed by glutathione-independent formaldehyde dehydrogenase: fdhA (HS968_23225).
  Propanoate <=> Propanoyl-CoA. ATP + Propanoate + CoA <=> AMP + Diphosphate + Propanoyl-CoA (R00925, EC 6.2.1.1). Catalysed by acetyl-CoA synthetase: acs.
  L-Glutamate 5-semialdehyde <=> L-Glutamate. L-Glutamate 5-semialdehyde + NAD+ + H2O <=> L-Glutamate + NADH + H+ (R00245, EC 1.2.1.88). Catalysed by RHH-type transcriptional regulator, proline utilization regulon repressor / proline dehydrogenase / delta 1-pyrroline-5-carboxylate dehydrogenase: putA.
  Cys-Gly <=> Glycine + L-Cysteine. Cys-Gly + H2O <=> L-Cysteine + Glycine (R00899, EC 3.4.11.2). Catalysed by aminopeptidase N: pepN (HS968_16405).
  R-S-Cysteinylglycine <=> S-Substituted L-cysteine. R-S-Cysteinylglycine + H2O <=> S-Substituted L-cysteine + Glycine (R04951, EC 3.4.11.2). Catalysed by aminopeptidase N: pepN.
  Glutathione disulfide <=> Glutathione. 2 Glutathione + NADP+ <=> Glutathione disulfide + NADPH + H+ (R00115, EC 1.8.1.7). Catalysed by glutathione reductase (NADPH): gorA (HS968_13390).
  ITP <=> IMP. ITP + H2O <=> IMP + Diphosphate (R00720, EC 3.6.1.66, 3.6.1.8). Catalysed by nucleoside triphosphate diphosphatase: mazG.
  Deoxycytidine <=> dCMP. dCMP + H2O <=> Deoxycytidine + Orthophosphate (R01664, EC 3.1.3.5). Catalysed by 5'/3'-nucleotidase: surE.
  (S)-Lactaldehyde <=> (S)-Lactate. (S)-Lactaldehyde + NAD+ + H2O <=> (S)-Lactate + NADH + H+ (R01446, EC 1.2.1.22). Catalysed by lactaldehyde dehydrogenase / glycolaldehyde dehydrogenase: aldA.
  Nicotinamide-beta-riboside <=> Nicotinamide D-ribonucleotide. Nicotinamide D-ribonucleotide + H2O <=> Nicotinamide-beta-riboside + Orthophosphate (R02323, EC 3.1.3.5). Catalysed by 5'/3'-nucleotidase: surE.
  Nicotinamide D-ribonucleotide <=> NAD+. NAD+ + H2O <=> AMP + Nicotinamide D-ribonucleotide (R00103, EC 3.6.1.9). Catalysed by nucleoside triphosphate diphosphatase: mazG.
  Deoxyuridine <=> dUMP. dUMP + H2O <=> Deoxyuridine + Orthophosphate (R02102, EC 3.1.3.5). Catalysed by 5'/3'-nucleotidase: surE.
  (3R)-3-Hydroxyacyl-[acyl-carrier protein] <=> trans-2,3-Dehydroacyl-[acyl-carrier protein]. (3R)-3-Hydroxyacyl-[acyl-carrier protein] <=> trans-2,3-Dehydroacyl-[acyl-carrier protein] + H2O (R10208, EC 4.2.1.59). Catalysed by 3-hydroxyacyl-[acyl-carrier protein] dehydratase / trans-2-decenoyl-[acyl-carrier protein] isomerase: fabA.
  3'-AMP <=> Adenosine. 3'-AMP + H2O <=> Adenosine + Orthophosphate (R01562, EC 3.1.3.6). Catalysed by 5'/3'-nucleotidase: surE.
  3'-UMP <=> Uridine. 3'-UMP + H2O <=> Uridine + Orthophosphate (R01877, EC 3.1.3.6). Catalysed by 5'/3'-nucleotidase: surE.
  Phylloquinone <=> Phylloquinol. Phylloquinone + NADH + H+ <=> Phylloquinol + NAD+ (R03816, EC 1.6.5.2). Catalysed by NAD(P)H dehydrogenase (quinone): wrbA.
  Glutaminyl-tRNA <=> L-Glutamyl-tRNA(Gln). Glutaminyl-tRNA + L-Glutamate + Orthophosphate + ADP <=> L-Glutamyl-tRNA(Gln) + L-Glutamine + ATP + H2O (R03905, EC 6.3.5.7). Catalysed by aspartyl-tRNA(Asn)/glutamyl-tRNA(Gln) amidotransferase subunit B: gatB (HS968_21455).
  3'-CMP <=> Cytidine. 3'-CMP + H2O <=> Cytidine + Orthophosphate (R02370, EC 3.1.3.6). Catalysed by 5'/3'-nucleotidase: surE.
  Guanosine 3'-phosphate <=> Guanosine. Guanosine 3'-phosphate + H2O <=> Guanosine + Orthophosphate (R02148, EC 3.1.3.6). Catalysed by 5'/3'-nucleotidase: surE.
  Cobalt-precorrin 3 <=> Cobalt-precorrin 4. Cobalt-precorrin 3 + S-Adenosyl-L-methionine <=> Cobalt-precorrin 4 + S-Adenosyl-L-homocysteine (R05809, EC 2.1.1.131). Catalysed by cobalt-precorrin 5A hydrolase / cobalt-factor III methyltransferase / precorrin-3B C17-methyltransferase: cobJ.
  Acyl-[acyl-carrier protein] + Malonyl-[acyl-carrier protein] <=> 3-Oxoacyl-[acyl-carrier protein] + CO2 + Acyl-carrier protein (R02768, EC 2.3.1.41). Catalysed by 3-oxoacyl-[acyl-carrier-protein] synthase I: fabB.

Other genes on the map:
  ccoO (HS968_12205): cytochrome c oxidase cbb3-type subunit II [K00405]
  ccoO (HS968_12225): cytochrome c oxidase cbb3-type subunit II [K00405]

Modules complete in this genome:
  De novo purine biosynthesis, PRPP + glutamine => IMP (M00048)
  Cytochrome c oxidase, cbb3-type (M00156)
  NADH:quinone oxidoreductase, prokaryotes (M00144)
  Isoleucine biosynthesis, threonine => 2-oxobutanoate => isoleucine (M00570)
  Pimeloyl-ACP biosynthesis, BioC-BioH pathway, malonyl-ACP => pimeloyl-ACP (M00572)
  Proline degradation, proline => glutamate (M00970)
  UDP-GlcNAc biosynthesis, prokaryotes, Fru-6P => UDP-GlcNAc (M00909)
  UDP-MurNAc biosynthesis, Fru-6P => UDP-MurNAc (M00995)
  PreQ1 biosynthesis, GTP => 7-Aminomethyl-7-deazaguanine (M00988)
